NAD metabolism in Cutibacterium acnes HL036PA1
Subsystem of AGORA2 Cutibacterium acnes HL036PA1, a genome-scale metabolic model of Cutibacterium acnes HL036PA1, version 2.01. It holds 17 reactions and 24 genes.

- ATP + Nicotinamide adenine dinucleotide => ADP + proton + Nicotinamide adenine dinucleotide phosphate in the cytosol. NAD Kinase (EC 2.7.1.23), encoded by HMPREF9604_RS00935 or WP_002519392.1.
- dTTP + Nicotinamide adenine dinucleotide => dTDP + proton + Nicotinamide adenine dinucleotide phosphate in the cytosol. NAD kinase (dTTP) (EC 2.7.1.23), encoded by HMPREF9604_RS00935 or WP_002519392.1.
- Water + Nicotinamide adenine dinucleotide phosphate => Nicotinamide adenine dinucleotide + hydrogenphosphate in the cytosol. NADP phosphatase (EC 3.1.3.-, 3.1.3.1, 3.1.3.2), encoded by WP_032497236.1.
- ATP + proton + NMN => Nicotinamide adenine dinucleotide + Diphosphate in the cytosol. nicotinamide-nucleotide adenylyltransferase (EC 2.7.7.1, 2.7.7.18), encoded by (WP_002516532.1 or HMPREF9604_RS05905) or HMPREF9604_RS03575.
- ADP + proton + NMN => ATP + N-Ribosylnicotinamide in the cytosol. NMN phosphatase (EC 3.1.3.2), encoded by HMPREF9604_RS10475.
- hydrogenphosphate + N-Ribosylnicotinamide <=> proton + Nicotinamide + alpha-D-Ribose 1-phosphate in the cytosol. Purine-Nucleoside Phosphorylase (EC 2.4.2.-, 2.4.2.1), encoded by HMPREF9604_RS00870 or WP_002519602.1.
- Water + Nicotinamide => Nicotinate + Ammonium in the cytosol. nicotinamidase (EC 3.5.1.19), encoded by WP_002515543.1 or HMPREF9604_RS02885.
- proton + Nicotinate + 5-Phospho-alpha-D-ribose 1-diphosphate => Nicotinate D-ribonucleotide + Diphosphate in the cytosol. NAPRTase (EC 2.4.2.11), encoded by HMPREF9604_RS05835 or WP_002516151.1.
- ATP + proton + Nicotinate D-ribonucleotide => Deamino-NAD+ + Diphosphate in the cytosol. Nicotinate-Nucleotide Adenylyltransferase (EC 2.7.7.1, 2.7.7.18), encoded by 765106.3.1625_4.peg.
- ATP + Deamino-NAD+ + Ammonium => AMP + proton + Nicotinamide adenine dinucleotide + Diphosphate in the cytosol. NAD synthase (nh3) (EC 6.3.1.5, 6.3.5.1), encoded by 765106.3.888.peg.
- ATP + Deamino-NAD+ + L-glutamine + Water => AMP + L-glutamate + proton + Nicotinamide adenine dinucleotide + Diphosphate in the cytosol. NAD Synthase (Glutamine-Hydrolysing) (EC 6.3.5.1), encoded by HMPREF9604_RS07050.
- 5,6-Dimethylbenzimidazole + Nicotinate D-ribonucleotide => N1-(5-Phospho-alpha-D-ribosyl)-5,6-dimethylbenzimidazole + proton + Nicotinate in the cytosol. Nicotinate-nucleotide dimethylbenzimidazole phosphoribosyltransferase (EC 2.4.2.21), encoded by HMPREF9604_RS03075 or HMPREF9604_RS09515 or WP_002518760.1.
- proton + Nicotinate + alpha-D-Ribose 1-phosphate <=> Nicotinate D-ribonucleoside + hydrogenphosphate in the cytosol. nucleotide phosphatase (EC 2.4.2.1), encoded by HMPREF9604_RS00870 or WP_002519602.1.
- Water + Nicotinate D-ribonucleotide => Nicotinate D-ribonucleoside + hydrogenphosphate in the cytosol. Nicotinate D-Ribonucleotide Phosphohydrolase (EC 3.1.3.-, 3.1.3.5), encoded by HMPREF9604_RS05295 or HMPREF9604_RS05300.
- Water + NMN <=> Ammonium + Nicotinate D-ribonucleotide in the cytosol. Nicotinamide-D-Ribonucleotide Amidohydrolase (EC 3.5.1.42), encoded by WP_002517003.1.
- Nicotinamide adenine dinucleotide + Nicotinamide adenine dinucleotide phosphate - reduced <=> Nicotinamide adenine dinucleotide - reduced + Nicotinamide adenine dinucleotide phosphate in the cytosol. NAD(P) transhydrogenase (B-specific) (EC 1.6.1.1), encoded by HMPREF9604_RS04570 or HMPREF9604_RS04565.
- 2 proton [extracellular space] + Nicotinamide adenine dinucleotide - reduced [cytosol] + Nicotinamide adenine dinucleotide phosphate [cytosol] => 2 proton [cytosol] + Nicotinamide adenine dinucleotide [cytosol] + Nicotinamide adenine dinucleotide phosphate - reduced [cytosol]. NAD(P) transhydrogenase (EC 1.6.1.1), encoded by HMPREF9604_RS04570 and HMPREF9604_RS04565.

Genes: HMPREF9604_RS00935, WP_002519392.1, WP_032497236.1, 765106.3.888.peg, HMPREF9604_RS07050, HMPREF9604_RS05835, WP_002516151.1, WP_002516532.1, HMPREF9604_RS05905, HMPREF9604_RS03575, HMPREF9604_RS10475, WP_002515543.1, HMPREF9604_RS02885, 765106.3.1625_4.peg, HMPREF9604_RS03075, HMPREF9604_RS09515, WP_002518760.1, HMPREF9604_RS00870, WP_002519602.1, HMPREF9604_RS05295, HMPREF9604_RS05300, HMPREF9604_RS04570, HMPREF9604_RS04565, WP_002517003.1